Cardiolipin Biosynthesis CL(14:1(9Z)/18:3(9Z,12Z,15Z)/20:4(5Z,8Z,11Z,14Z)/20:4(5Z,8Z,11Z,14Z)) (SMP0097598, PW098621)

Organism: Drosophila melanogaster
Category: Metabolite Pathway / Metabolic

Summary:
Cardiolipin (CL) is an important component of the inner mitochondrial membrane where it constitutes about 20% of the total lipid composition. It is essential for the optimal function of numerous enzymes that are involved in mitochondrial energy metabolism (Wikipedia). Cardiolipin biosynthesis occurs mainly in the mitochondria, but there also exists an alternative synthesis route for CDP-diacylglycerol that takes place in the endoplasmic reticulum. This second route may supplement this pathway. All membrane-localized enzymes are coloured dark green in the image. First, dihydroxyacetone phosphate (or glycerone phosphate) from glycolysis is used by the cytosolic enzyme glycerol-3-phosphate dehydrogenase [NAD(+)] to synthesize sn-glycerol 3-phosphate. Second, the mitochondrial outer membrane enzyme glycerol-3-phosphate acyltransferase esterifies an acyl-group to the sn-1 position of sn-glycerol 3-phosphate to form 1-acyl-sn-glycerol 3-phosphate (lysophosphatidic acid or LPA). Third, the enzyme 1-acyl-sn-glycerol-3-phosphate acyltransferase converts LPA into phosphatidic acid (PA or 1,2-diacyl-sn-glycerol 3-phosphate) by esterifying an acyl-group to the sn-2 position of the glycerol backbone. PA is then transferred to the inner mitochondrial membrane to continue cardiolipin synthesis. Fourth, magnesium-dependent phosphatidate cytidylyltransferase catalyzes the conversion of PA into CDP-diacylglycerol. Fifth, CDP-diacylglycerol--glycerol-3-phosphate 3-phosphatidyltransferase synthesizes phosphatidylglycerophosphate (PGP). Sixth, phosphatidylglycerophosphatase and protein-tyrosine phosphatase dephosphorylates PGP to form phosphatidylglycerol (PG). Last, cardiolipin synthase catalyzes the synthesis of cardiolipin by transferring a phosphatidyl group from a second CDP-diacylglycerol to PG. It requires a divalent metal cation cofactor.

Reactions and transport:
1. NADH + Dihydroxyacetone phosphate + Hydrogen Ion => NAD + Glycerol 3-phosphate; catalyst: Glycerol-3-phosphate dehydrogenase [NAD(+)], cytoplasmic (Gpdh)
2. Myristoleoyl-CoA + Glycerol 3-phosphate => Coenzyme A + LPA(14:1(9Z)/0:0); catalyst: BcDNA.GH07066 (mino)
3. alpha-Linolenoyl-CoA + LPA(14:1(9Z)/0:0) => Coenzyme A + PA(14:1(9Z)/18:3(9Z,12Z,15Z)); catalyst: 1-acyl-sn-glycerol-3-phosphate acyltransferase (Agpat1)
4. Transport: PA(14:1(9Z)/18:3(9Z,12Z,15Z)) [Mitochondrial Outer Membrane] => PA(14:1(9Z)/18:3(9Z,12Z,15Z)) [Mitochondrial Inner Membrane]
5. Cytidine triphosphate + PA(14:1(9Z)/18:3(9Z,12Z,15Z)) => CDP-DG(14:1(9Z)/18:3(9Z,12Z,15Z)) + Pyrophosphate; catalyst: Phosphatidate cytidylyltransferase (CdsA-RA); EC 2.7.7.41
6. CDP-DG(14:1(9Z)/18:3(9Z,12Z,15Z)) + Glycerol 3-phosphate => Cytidine monophosphate + PGP(14:1(9Z)/18:3(9Z,12Z,15Z)); catalyst: CDP-diacylglycerol--glycerol-3-phosphate 3-phosphatidyltransferase (PL D); EC 2.7.8.5
7. Water + PGP(14:1(9Z)/18:3(9Z,12Z,15Z)) => PG(14:1(9Z)/18:3(9Z,12Z,15Z)) + Phosphate; catalyst: Phosphatidylglycerophosphatase and protein-tyrosine phosphatase 1 (PTPMT1)
8. PG(14:1(9Z)/18:3(9Z,12Z,15Z)) + CDP-DG(20:4(5Z,8Z,11Z,14Z)/20:4(5Z,8Z,11Z,14Z)) => Cytidine monophosphate + CL(14:1(9Z)/18:3(9Z,12Z,15Z)/20:4(5Z,8Z,11Z,14Z)/20:4(5Z,8Z,11Z,14Z)); catalyst: Probable cardiolipin synthase (CMP-forming) (CLS)

Linked pathways:
Glycolysis via Dihydroxyacetone phosphate

Proteins:
Phosphatidate cytidylyltransferase (CdsA-RA, B6IDT4); BcDNA.GH07066 (mino, Q9Y137); 1-acyl-sn-glycerol-3-phosphate acyltransferase (Agpat1, Q9VYJ4); Glycerol-3-phosphate dehydrogenase [NAD(+)], cytoplasmic (Gpdh, Q9VML0); CDP-diacylglycerol--glycerol-3-phosphate 3-phosphatidyltransferase (PL D, Q9VE36); Phosphatidylglycerophosphatase and protein-tyrosine phosphatase 1 (PTPMT1, Q9VCI6); Probable cardiolipin synthase (CMP-forming) (CLS, Q9VBN4)

Metabolites:
CDP-DG(14:1(9Z)/18:3(9Z,12Z,15Z)); CDP-DG(20:4(5Z,8Z,11Z,14Z)/20:4(5Z,8Z,11Z,14Z)); CL(14:1(9Z)/18:3(9Z,12Z,15Z)/20:4(5Z,8Z,11Z,14Z)/20:4(5Z,8Z,11Z,14Z)); Coenzyme A; Cytidine monophosphate; Cytidine triphosphate; Dihydroxyacetone phosphate; Glycerol 3-phosphate; Hydrogen Ion; LPA(14:1(9Z)/0:0); Myristoleoyl-CoA; NAD; NADH; PA(14:1(9Z)/18:3(9Z,12Z,15Z)); PG(14:1(9Z)/18:3(9Z,12Z,15Z)); PGP(14:1(9Z)/18:3(9Z,12Z,15Z)); Phosphate; Pyrophosphate; Water; alpha-Linolenoyl-CoA

References:
PMID 21676256, PMID 22409430, PMID 21985965, PMID 10731132, PMID 12537568, PMID 12537572